Phosphatidylethanolamine Biosynthesis PE(22:2(13Z,16Z)/20:3(8Z,11Z,14Z)) (SMP0131613, PW133281)

Organism: Mus musculus
Category: Metabolite Pathway / Metabolic
Propagated by homology from PW016581

Reactions among these elements:
1. Ethanolamine + Adenosine triphosphate => O-Phosphoethanolamine + Adenosine diphosphate + Hydrogen Ion; catalyst: Choline/ethanolamine kinase (Chka)
2. Cytidine triphosphate + O-Phosphoethanolamine => Pyrophosphate + CDP-ethanolamine; catalyst: Ethanolamine-phosphate cytidylyltransferase (Pcyt2)
3. CDP-ethanolamine + DG(22:2(13Z,16Z)/20:3(8Z,11Z,14Z)/0:0) => Cytidine monophosphate + PE(22:2(13Z,16Z)/20:3(8Z,11Z,14Z)); catalyst: Choline/ethanolaminephosphotransferase
4. PC(22:2(13Z,16Z)/20:3(8Z,11Z,14Z)) + L-Serine => Choline + PS(22:2(13Z,16Z)/20:3(8Z,11Z,14Z)); catalyst: Phosphatidylserine synthase
5. PS(22:2(13Z,16Z)/20:3(8Z,11Z,14Z)) => PE(22:2(13Z,16Z)/20:3(8Z,11Z,14Z)) + Carbon dioxide; catalyst: Phosphatidylserine decarboxylase

Proteins:
Ethanolamine-phosphate cytidylyltransferase (Pcyt2, Q922E4)

Metabolites:
Adenosine diphosphate; Adenosine triphosphate; Carbon dioxide; CDP-ethanolamine; Choline; Cytidine monophosphate; Cytidine triphosphate; DG(22:2(13Z,16Z)/20:3(8Z,11Z,14Z)/0:0); Ethanolamine; Hydrogen Ion; L-Serine; O-Phosphoethanolamine; PC(22:2(13Z,16Z)/20:3(8Z,11Z,14Z)); PE(22:2(13Z,16Z)/20:3(8Z,11Z,14Z)); Phosphatidylcholine; PS(22:2(13Z,16Z)/20:3(8Z,11Z,14Z)); Pyrophosphate

Description:
Phosphatidylethanolamines (PE) are a class of phospholipids that incorporate a phosphoric acid headgroup into a diacylglycerol backbone. They are the second most abundant phospholipid in eukaryotic cell membranes, and contrary to phosphatidylcholine, it is concentrated with phosphatidylserine in the cell membrane's inner leaflet. In Homo sapiens, there exist two phosphatidylethanolamine biosynthesis pathways. In the visualization, all enzymes that are dark green in colour are membrane-localized. The first pathway synthesizes phosphatidylethanolamine from ethanolamine via the Kennedy pathway. First, the cytosol-localized enzyme choline/ethanolamine kinase catalyzes the conversion of choline into phosphocholine. Second, choline-phosphate cytidylyltransferase, localized to the endoplasmic reticulum membrane, catalyzes the conversion of phosphocholine to CDP-choline. Last, choline/ethanolaminephosphotransferase catalyzes phosphatidylcholine biosynthesis from CDP-choline. It requires either magnesium or manganese ions as cofactors. Phosphatidylethanolamine is also synthesized from phosphatidylserine at the mitochondrial inner membrane by phosphatidylserine decarboxylase. Phosphatidylserine, itself, is synthesized using a base-exchange reaction with phosphatidylcholine. This reaction is catalyzed by phosphatidylserine synthase which is located in the endoplasmic reticulum membrane.

References:
PMID 9714798, PMID 10706593, PMID 19468303, PMID 15489334, PMID 21183079, PMID 9516423